A KEGG organism pathway
Organism: Bacillus amyloliquefaciens LL3 (Prokaryotes > Bacteria > Bacilli > Bacillus)
Projected from a reference pathway through KEGG orthologs, so not all of it need apply to this organism.

[Reactions]
- 3-[(3aS,4S,5R,7aS)-5-Hydroxy-7a-methyl-1-oxooctahydro-1H-inden-4-yl]-3-oxopropanoyl-CoA => Acetyl-CoA + (3aS,4S,5R,7aS)-5-Hydroxy-7a-methyl-1-oxooctahydro-1H-indene-4-carboxyl-CoA. 3-[(3aS,4S,5R,7aS)-5-Hydroxy-7a-methyl-1-oxooctahydro-1H-inden-4-yl]-3-oxopropanoyl-CoA + CoA <=> (3aS,4S,5R,7aS)-5-Hydroxy-7a-methyl-1-oxooctahydro-1H-indene-4-carboxyl-CoA + Acetyl-CoA (R13479, EC 2.3.1.16). Catalysed by acetyl-CoA acyltransferase: fadA (LL3_03403).
- 9-Carboxy-6-methyl-3,7-dioxononanoyl-CoA => Acetyl-CoA + 7-Carboxy-4-methyl-5-oxoheptanoyl-CoA. 9-Carboxy-6-methyl-3,7-dioxononanoyl-CoA + CoA <=> 7-Carboxy-4-methyl-5-oxoheptanoyl-CoA + Acetyl-CoA (R13483, EC 2.3.1.16). Catalysed by acetyl-CoA acyltransferase: fadA.
- 3,24-Dioxocholest-4-en-26-oyl-CoA => Propanoyl-CoA + 3-Oxochol-4-en-24-oyl-CoA. 3,24-Dioxocholest-4-en-26-oyl-CoA + CoA <=> 3-Oxochol-4-en-24-oyl-CoA + Propanoyl-CoA (R13467, EC 2.3.1.16). Catalysed by acetyl-CoA acyltransferase: fadA.
- 3,22-Dioxochol-4-en-24-oyl-CoA => Acetyl-CoA + 3-Oxopregnene-20-carboxyl-CoA. 3,22-Dioxochol-4-en-24-oyl-CoA + CoA <=> 3-Oxopregnene-20-carboxyl-CoA + Acetyl-CoA (R13471, EC 2.3.1.16). Catalysed by acetyl-CoA acyltransferase: fadA.

Name of this pathway: Steroid degradation - Bacillus amyloliquefaciens LL3
KEGG pathway bql00984
Class: Metabolism > Xenobiotics biodegradation and metabolism
